Starch and sucrose metabolism in an organism or community that the file does not name
Subsystem of allOutput (diCenzo-GC/S_meliloti_pSymA_swapping), a genome-scale metabolic model of an organism or community that the file does not name. It holds 10 reactions and 8 genes.
The model file names no subsystems; reactions are grouped by the subsystem or pathway that their identifiers have in BiGG, VMH, KEGG or MetaCyc, so a group may be only a fragment of its pathway.

1. cellobiose glucohydrolase (rxn00020c_c0), EC 3.2.1.21
   H2O + CELB <=> 2 beta-D-Glucose  (cytosol)
   Genes: Annotated_BL225C.CDS.9853

2. gentiobiose glucohydrolase (rxn00020g_c0), EC 3.2.1.21
   H2O + Gentiobiose <=> 2 beta-D-Glucose  (cytosol)
   Genes: Annotated_BL225C.CDS.9853

3. salicin glucohydrolase (rxn00020s_c0), EC 3.2.1.21
   H2O + Salicin <=> beta-D-Glucose + SALC  (cytosol)
   Genes: Annotated_BL225C.CDS.9853

4. alpha D Glucoside glucohydrolase maltose (rxn00022m_c0), EC 3.2.1.20
   H2O + Maltose => 2 D-Glucose  (cytosol)
   Genes: Annotated_BL225C.CDS.9364 or Annotated_BL225C.CDS.7450

5. alpha D Glucoside glucohydrolase sucrose (rxn00022s_c0), EC 3.2.1.20
   H2O + Sucrose => D-Glucose + D-Fructose  (cytosol)
   Genes: Annotated_BL225C.CDS.9364 or Annotated_BL225C.CDS.7450

6. UDP-D-glucuronate carboxy-lyase (rxn01007), EC 4.1.1.35
   H+ + UDPglucuronate <=> CO2 + UDP-xylose  (cytosol)
   Genes: Annotated_BL225C.CDS.12933

7. Trehalose-6-phosphate phosphohydrolase (rxn02004), EC 3.1.3.12
   H2O + Trehalose 6-phosphate => H+ + Phosphate + TRHL  (cytosol)
   Genes: unknown gene

8. Maltose alpha-D-glucosylmutase (rxn01134_c0), EC 5.4.99.16
   Maltose <=> TRHL  (cytosol)
   Genes: Annotated_BL225C.CDS.13274

9. ATP:alpha-D-glucose-1-phosphate adenyltransferase (rxn00695_c0), EC 2.7.7.27
   ATP + Glucose-1-phosphate <=> PPi + ADPglucose  (cytosol)
   Genes: Annotated_BL225C.CDS.9807

10. CTP:D-glucose-1-phosphate cytidylyltransferase (rxn00702_c0), EC 2.7.7.33
   Glucose-1-phosphate + CTP <=> PPi + CDP-glucose  (cytosol)
   Genes: Annotated_BL225C.CDS.13688 or Annotated_BL225C.CDS.12741

Genes: Annotated_BL225C.CDS.9853, Annotated_BL225C.CDS.9364, Annotated_BL225C.CDS.7450, Annotated_BL225C.CDS.12933, Annotated_BL225C.CDS.9807, Annotated_BL225C.CDS.13688, Annotated_BL225C.CDS.12741, Annotated_BL225C.CDS.13274